One subsystem of Model Exported from COBRA Toolbox (emilpaulitz/PCM), a genome-scale metabolic model of an organism or community that the file does not name: 1506 reactions and 120 genes (part 4 of 44).

reaction | equation | compartment | EC | gene rule | PMID
ATPase (reversible) | H2O, water [chloroplast] + Adenosine 5-triphosphate [chloroplast] + 3 H+, proton [chloroplast] + 0.0162728 prot_G01580 [chloroplast] + 0.032 prot_G01597 [chloroplast] + 0.00481268 prot_G01660 [chloroplast] + 0.0328775 prot_G01702 [chloroplast] + 0.0149979 prot_P56759 [chloroplast] + 0.00568091 prot_P56760 [chloroplast] => Adenosine 5-diphosphate [chloroplast] + Orthophosphate [chloroplast] + 4 H+, proton [thylakoidLumen] | several | 3.6.3.14 | ATIshikawa_CG10030 and ATIshikawa_CG10260 and ATIshikawa_CG10600 and ATIshikawa_CG10870 and AtCg00130 and AtCg00140 | -
ATPase | Adenosine 5-diphosphate [chloroplast] + Orthophosphate [chloroplast] + 4 H+, proton [thylakoidLumen] + 0.032 prot_G01543 [chloroplast] + 0.0162728 prot_G01580 [chloroplast] + 0.00481268 prot_G01626 [chloroplast] + 0.0328775 prot_G01702 [chloroplast] + 0.0149979 prot_P56759 [chloroplast] + 0.00568091 prot_P56760 [chloroplast] => H2O, water [chloroplast] + Adenosine 5-triphosphate [chloroplast] + 3 H+, proton [chloroplast] | several | 3.6.3.14 | ATIshikawa_CG10030 and ATIshikawa_CG10260 and ATIshikawa_CG10590 and ATIshikawa_CG10880 and AtCg00130 and AtCg00140 | -
ATPase (reversible) | H2O, water [chloroplast] + Adenosine 5-triphosphate [chloroplast] + 3 H+, proton [chloroplast] + 0.032 prot_G01543 [chloroplast] + 0.0162728 prot_G01580 [chloroplast] + 0.00481268 prot_G01626 [chloroplast] + 0.0328775 prot_G01702 [chloroplast] + 0.0149979 prot_P56759 [chloroplast] + 0.00568091 prot_P56760 [chloroplast] => Adenosine 5-diphosphate [chloroplast] + Orthophosphate [chloroplast] + 4 H+, proton [thylakoidLumen] | several | 3.6.3.14 | ATIshikawa_CG10030 and ATIshikawa_CG10260 and ATIshikawa_CG10590 and ATIshikawa_CG10880 and AtCg00130 and AtCg00140 | -
ATPase | Adenosine 5-diphosphate [chloroplast] + Orthophosphate [chloroplast] + 4 H+, proton [thylakoidLumen] + 0.032 prot_G01597 [chloroplast] + 0.0328775 prot_G01641 [chloroplast] + 0.00481268 prot_G01660 [chloroplast] + 0.0162728 prot_G01722 [chloroplast] + 0.0149979 prot_P56759 [chloroplast] + 0.00568091 prot_P56760 [chloroplast] => H2O, water [chloroplast] + Adenosine 5-triphosphate [chloroplast] + 3 H+, proton [chloroplast] | several | 3.6.3.14 | ATIshikawa_CG10020 and ATIshikawa_CG10270 and ATIshikawa_CG10600 and ATIshikawa_CG10870 and AtCg00130 and AtCg00140 | -
ATPase (reversible) | H2O, water [chloroplast] + Adenosine 5-triphosphate [chloroplast] + 3 H+, proton [chloroplast] + 0.032 prot_G01597 [chloroplast] + 0.0328775 prot_G01641 [chloroplast] + 0.00481268 prot_G01660 [chloroplast] + 0.0162728 prot_G01722 [chloroplast] + 0.0149979 prot_P56759 [chloroplast] + 0.00568091 prot_P56760 [chloroplast] => Adenosine 5-diphosphate [chloroplast] + Orthophosphate [chloroplast] + 4 H+, proton [thylakoidLumen] | several | 3.6.3.14 | ATIshikawa_CG10020 and ATIshikawa_CG10270 and ATIshikawa_CG10600 and ATIshikawa_CG10870 and AtCg00130 and AtCg00140 | -
ATPase | Adenosine 5-diphosphate [chloroplast] + Orthophosphate [chloroplast] + 4 H+, proton [thylakoidLumen] + 0.032 prot_G01543 [chloroplast] + 0.00481268 prot_G01617 [chloroplast] + 0.0328775 prot_G01702 [chloroplast] + 0.0162728 prot_G01722 [chloroplast] + 0.0149979 prot_P56759 [chloroplast] + 0.00568091 prot_P56760 [chloroplast] => H2O, water [chloroplast] + Adenosine 5-triphosphate [chloroplast] + 3 H+, proton [chloroplast] | several | 3.6.3.14 | ATIshikawa_CG10260 and ATIshikawa_CG10270 and ATIshikawa_CG10880 and ATIshikawa_CG10990 and AtCg00130 and AtCg00140 | -
ATPase (reversible) | H2O, water [chloroplast] + Adenosine 5-triphosphate [chloroplast] + 3 H+, proton [chloroplast] + 0.032 prot_G01543 [chloroplast] + 0.00481268 prot_G01617 [chloroplast] + 0.0328775 prot_G01702 [chloroplast] + 0.0162728 prot_G01722 [chloroplast] + 0.0149979 prot_P56759 [chloroplast] + 0.00568091 prot_P56760 [chloroplast] => Adenosine 5-diphosphate [chloroplast] + Orthophosphate [chloroplast] + 4 H+, proton [thylakoidLumen] | several | 3.6.3.14 | ATIshikawa_CG10260 and ATIshikawa_CG10270 and ATIshikawa_CG10880 and ATIshikawa_CG10990 and AtCg00130 and AtCg00140 | -
ATPase | Adenosine 5-diphosphate [chloroplast] + Orthophosphate [chloroplast] + 4 H+, proton [thylakoidLumen] + 0.032 prot_G01543 [chloroplast] + 0.00481268 prot_G01626 [chloroplast] + 0.0328775 prot_G01641 [chloroplast] + 0.0162728 prot_G01722 [chloroplast] + 0.0149979 prot_P56759 [chloroplast] + 0.00568091 prot_P56760 [chloroplast] => H2O, water [chloroplast] + Adenosine 5-triphosphate [chloroplast] + 3 H+, proton [chloroplast] | several | 3.6.3.14 | ATIshikawa_CG10020 and ATIshikawa_CG10270 and ATIshikawa_CG10590 and ATIshikawa_CG10880 and AtCg00130 and AtCg00140 | -
ATPase (reversible) | H2O, water [chloroplast] + Adenosine 5-triphosphate [chloroplast] + 3 H+, proton [chloroplast] + 0.032 prot_G01543 [chloroplast] + 0.00481268 prot_G01626 [chloroplast] + 0.0328775 prot_G01641 [chloroplast] + 0.0162728 prot_G01722 [chloroplast] + 0.0149979 prot_P56759 [chloroplast] + 0.00568091 prot_P56760 [chloroplast] => Adenosine 5-diphosphate [chloroplast] + Orthophosphate [chloroplast] + 4 H+, proton [thylakoidLumen] | several | 3.6.3.14 | ATIshikawa_CG10020 and ATIshikawa_CG10270 and ATIshikawa_CG10590 and ATIshikawa_CG10880 and AtCg00130 and AtCg00140 | -
ATPase | Adenosine 5-diphosphate [chloroplast] + Orthophosphate [chloroplast] + 4 H+, proton [thylakoidLumen] + 0.0162728 prot_G01580 [chloroplast] + 0.00650071 prot_G01693 [chloroplast] + 0.0328775 prot_G01702 [chloroplast] + 0.032 prot_G01709 [chloroplast] + 0.0149979 prot_P56759 [chloroplast] + 0.00568091 prot_P56760 [chloroplast] => H2O, water [chloroplast] + Adenosine 5-triphosphate [chloroplast] + 3 H+, proton [chloroplast] | several | 3.6.3.14 | ATIshikawa_CG10030 and ATIshikawa_CG10260 and ATIshikawa_CG10350 and ATIshikawa_CG11110 and AtCg00130 and AtCg00140 | -
ATPase (reversible) | H2O, water [chloroplast] + Adenosine 5-triphosphate [chloroplast] + 3 H+, proton [chloroplast] + 0.0162728 prot_G01580 [chloroplast] + 0.00650071 prot_G01693 [chloroplast] + 0.0328775 prot_G01702 [chloroplast] + 0.032 prot_G01709 [chloroplast] + 0.0149979 prot_P56759 [chloroplast] + 0.00568091 prot_P56760 [chloroplast] => Adenosine 5-diphosphate [chloroplast] + Orthophosphate [chloroplast] + 4 H+, proton [thylakoidLumen] | several | 3.6.3.14 | ATIshikawa_CG10030 and ATIshikawa_CG10260 and ATIshikawa_CG10350 and ATIshikawa_CG11110 and AtCg00130 and AtCg00140 | -
ATPase | Adenosine 5-diphosphate [chloroplast] + Orthophosphate [chloroplast] + 4 H+, proton [thylakoidLumen] + 0.0328775 prot_G01641 [chloroplast] + 0.00650071 prot_G01693 [chloroplast] + 0.032 prot_G01709 [chloroplast] + 0.0162728 prot_G01722 [chloroplast] + 0.0149979 prot_P56759 [chloroplast] + 0.00568091 prot_P56760 [chloroplast] => H2O, water [chloroplast] + Adenosine 5-triphosphate [chloroplast] + 3 H+, proton [chloroplast] | several | 3.6.3.14 | ATIshikawa_CG10020 and ATIshikawa_CG10270 and ATIshikawa_CG10350 and ATIshikawa_CG11110 and AtCg00130 and AtCg00140 | -
ATPase (reversible) | H2O, water [chloroplast] + Adenosine 5-triphosphate [chloroplast] + 3 H+, proton [chloroplast] + 0.0328775 prot_G01641 [chloroplast] + 0.00650071 prot_G01693 [chloroplast] + 0.032 prot_G01709 [chloroplast] + 0.0162728 prot_G01722 [chloroplast] + 0.0149979 prot_P56759 [chloroplast] + 0.00568091 prot_P56760 [chloroplast] => Adenosine 5-diphosphate [chloroplast] + Orthophosphate [chloroplast] + 4 H+, proton [thylakoidLumen] | several | 3.6.3.14 | ATIshikawa_CG10020 and ATIshikawa_CG10270 and ATIshikawa_CG10350 and ATIshikawa_CG11110 and AtCg00130 and AtCg00140 | -
ATPase | Adenosine 5-diphosphate [chloroplast] + Orthophosphate [chloroplast] + 4 H+, proton [thylakoidLumen] + 0.00481268 prot_G01572 [chloroplast] + 0.0162728 prot_G01580 [chloroplast] + 0.032 prot_G01597 [chloroplast] + 0.0328775 prot_G01641 [chloroplast] + 0.0149979 prot_P56759 [chloroplast] + 0.00568091 prot_P56760 [chloroplast] => H2O, water [chloroplast] + Adenosine 5-triphosphate [chloroplast] + 3 H+, proton [chloroplast] | several | 3.6.3.14 | ATIshikawa_CG10020 and ATIshikawa_CG10030 and ATIshikawa_CG10600 and ATIshikawa_CG11100 and AtCg00130 and AtCg00140 | -
ATPase (reversible) | H2O, water [chloroplast] + Adenosine 5-triphosphate [chloroplast] + 3 H+, proton [chloroplast] + 0.00481268 prot_G01572 [chloroplast] + 0.0162728 prot_G01580 [chloroplast] + 0.032 prot_G01597 [chloroplast] + 0.0328775 prot_G01641 [chloroplast] + 0.0149979 prot_P56759 [chloroplast] + 0.00568091 prot_P56760 [chloroplast] => Adenosine 5-diphosphate [chloroplast] + Orthophosphate [chloroplast] + 4 H+, proton [thylakoidLumen] | several | 3.6.3.14 | ATIshikawa_CG10020 and ATIshikawa_CG10030 and ATIshikawa_CG10600 and ATIshikawa_CG11100 and AtCg00130 and AtCg00140 | -
ATPase | Adenosine 5-diphosphate [chloroplast] + Orthophosphate [chloroplast] + 4 H+, proton [thylakoidLumen] + 0.0162728 prot_G01580 [chloroplast] + 0.00481268 prot_G01626 [chloroplast] + 0.0328775 prot_G01641 [chloroplast] + 0.032 prot_G01709 [chloroplast] + 0.0149979 prot_P56759 [chloroplast] + 0.00568091 prot_P56760 [chloroplast] => H2O, water [chloroplast] + Adenosine 5-triphosphate [chloroplast] + 3 H+, proton [chloroplast] | several | 3.6.3.14 | ATIshikawa_CG10020 and ATIshikawa_CG10030 and ATIshikawa_CG10590 and ATIshikawa_CG11110 and AtCg00130 and AtCg00140 | -
ATPase (reversible) | H2O, water [chloroplast] + Adenosine 5-triphosphate [chloroplast] + 3 H+, proton [chloroplast] + 0.0162728 prot_G01580 [chloroplast] + 0.00481268 prot_G01626 [chloroplast] + 0.0328775 prot_G01641 [chloroplast] + 0.032 prot_G01709 [chloroplast] + 0.0149979 prot_P56759 [chloroplast] + 0.00568091 prot_P56760 [chloroplast] => Adenosine 5-diphosphate [chloroplast] + Orthophosphate [chloroplast] + 4 H+, proton [thylakoidLumen] | several | 3.6.3.14 | ATIshikawa_CG10020 and ATIshikawa_CG10030 and ATIshikawa_CG10590 and ATIshikawa_CG11110 and AtCg00130 and AtCg00140 | -
ATPase | Adenosine 5-diphosphate [chloroplast] + Orthophosphate [chloroplast] + 4 H+, proton [thylakoidLumen] + 0.00481268 prot_G01568 [chloroplast] + 0.032 prot_G01597 [chloroplast] + 0.0162728 prot_G01622 [chloroplast] + 0.0328775 prot_G01702 [chloroplast] + 0.0149979 prot_P56759 [chloroplast] + 0.00568091 prot_P56760 [chloroplast] => H2O, water [chloroplast] + Adenosine 5-triphosphate [chloroplast] + 3 H+, proton [chloroplast] | several | 3.6.3.14 | ATIshikawa_CG10160 and ATIshikawa_CG10260 and ATIshikawa_CG10600 and ATIshikawa_CG10720 and AtCg00130 and AtCg00140 | -
ATPase (reversible) | H2O, water [chloroplast] + Adenosine 5-triphosphate [chloroplast] + 3 H+, proton [chloroplast] + 0.00481268 prot_G01568 [chloroplast] + 0.032 prot_G01597 [chloroplast] + 0.0162728 prot_G01622 [chloroplast] + 0.0328775 prot_G01702 [chloroplast] + 0.0149979 prot_P56759 [chloroplast] + 0.00568091 prot_P56760 [chloroplast] => Adenosine 5-diphosphate [chloroplast] + Orthophosphate [chloroplast] + 4 H+, proton [thylakoidLumen] | several | 3.6.3.14 | ATIshikawa_CG10160 and ATIshikawa_CG10260 and ATIshikawa_CG10600 and ATIshikawa_CG10720 and AtCg00130 and AtCg00140 | -
ATPase | Adenosine 5-diphosphate [chloroplast] + Orthophosphate [chloroplast] + 4 H+, proton [thylakoidLumen] + 0.0162728 prot_G01622 [chloroplast] + 0.00481268 prot_G01626 [chloroplast] + 0.032 prot_G01657 [chloroplast] + 0.0328775 prot_G01702 [chloroplast] + 0.0149979 prot_P56759 [chloroplast] + 0.00568091 prot_P56760 [chloroplast] => H2O, water [chloroplast] + Adenosine 5-triphosphate [chloroplast] + 3 H+, proton [chloroplast] | several | 3.6.3.14 | ATIshikawa_CG10160 and ATIshikawa_CG10260 and ATIshikawa_CG10590 and ATIshikawa_CG10730 and AtCg00130 and AtCg00140 | -
ATPase (reversible) | H2O, water [chloroplast] + Adenosine 5-triphosphate [chloroplast] + 3 H+, proton [chloroplast] + 0.0162728 prot_G01622 [chloroplast] + 0.00481268 prot_G01626 [chloroplast] + 0.032 prot_G01657 [chloroplast] + 0.0328775 prot_G01702 [chloroplast] + 0.0149979 prot_P56759 [chloroplast] + 0.00568091 prot_P56760 [chloroplast] => Adenosine 5-diphosphate [chloroplast] + Orthophosphate [chloroplast] + 4 H+, proton [thylakoidLumen] | several | 3.6.3.14 | ATIshikawa_CG10160 and ATIshikawa_CG10260 and ATIshikawa_CG10590 and ATIshikawa_CG10730 and AtCg00130 and AtCg00140 | -
ATPase | Adenosine 5-diphosphate [chloroplast] + Orthophosphate [chloroplast] + 4 H+, proton [thylakoidLumen] + 0.00481268 prot_G01568 [chloroplast] + 0.032 prot_G01597 [chloroplast] + 0.0328775 prot_G01654 [chloroplast] + 0.0162728 prot_G01722 [chloroplast] + 0.0149979 prot_P56759 [chloroplast] + 0.00568091 prot_P56760 [chloroplast] => H2O, water [chloroplast] + Adenosine 5-triphosphate [chloroplast] + 3 H+, proton [chloroplast] | several | 3.6.3.14 | ATIshikawa_CG10150 and ATIshikawa_CG10270 and ATIshikawa_CG10600 and ATIshikawa_CG10720 and AtCg00130 and AtCg00140 | -
ATPase (reversible) | H2O, water [chloroplast] + Adenosine 5-triphosphate [chloroplast] + 3 H+, proton [chloroplast] + 0.00481268 prot_G01568 [chloroplast] + 0.032 prot_G01597 [chloroplast] + 0.0328775 prot_G01654 [chloroplast] + 0.0162728 prot_G01722 [chloroplast] + 0.0149979 prot_P56759 [chloroplast] + 0.00568091 prot_P56760 [chloroplast] => Adenosine 5-diphosphate [chloroplast] + Orthophosphate [chloroplast] + 4 H+, proton [thylakoidLumen] | several | 3.6.3.14 | ATIshikawa_CG10150 and ATIshikawa_CG10270 and ATIshikawa_CG10600 and ATIshikawa_CG10720 and AtCg00130 and AtCg00140 | -
ATPase | Adenosine 5-diphosphate [chloroplast] + Orthophosphate [chloroplast] + 4 H+, proton [thylakoidLumen] + 0.00481268 prot_G01626 [chloroplast] + 0.0328775 prot_G01654 [chloroplast] + 0.032 prot_G01657 [chloroplast] + 0.0162728 prot_G01722 [chloroplast] + 0.0149979 prot_P56759 [chloroplast] + 0.00568091 prot_P56760 [chloroplast] => H2O, water [chloroplast] + Adenosine 5-triphosphate [chloroplast] + 3 H+, proton [chloroplast] | several | 3.6.3.14 | ATIshikawa_CG10150 and ATIshikawa_CG10270 and ATIshikawa_CG10590 and ATIshikawa_CG10730 and AtCg00130 and AtCg00140 | -
ATPase (reversible) | H2O, water [chloroplast] + Adenosine 5-triphosphate [chloroplast] + 3 H+, proton [chloroplast] + 0.00481268 prot_G01626 [chloroplast] + 0.0328775 prot_G01654 [chloroplast] + 0.032 prot_G01657 [chloroplast] + 0.0162728 prot_G01722 [chloroplast] + 0.0149979 prot_P56759 [chloroplast] + 0.00568091 prot_P56760 [chloroplast] => Adenosine 5-diphosphate [chloroplast] + Orthophosphate [chloroplast] + 4 H+, proton [thylakoidLumen] | several | 3.6.3.14 | ATIshikawa_CG10150 and ATIshikawa_CG10270 and ATIshikawa_CG10590 and ATIshikawa_CG10730 and AtCg00130 and AtCg00140 | -
ATPase | Adenosine 5-diphosphate [chloroplast] + Orthophosphate [chloroplast] + 4 H+, proton [thylakoidLumen] + 0.00481268 prot_G01568 [chloroplast] + 0.0162728 prot_G01580 [chloroplast] + 0.032 prot_G01657 [chloroplast] + 0.0328775 prot_G01702 [chloroplast] + 0.0149979 prot_P56759 [chloroplast] + 0.00568091 prot_P56760 [chloroplast] => H2O, water [chloroplast] + Adenosine 5-triphosphate [chloroplast] + 3 H+, proton [chloroplast] | several | 3.6.3.14 | ATIshikawa_CG10030 and ATIshikawa_CG10260 and ATIshikawa_CG10720 and ATIshikawa_CG10730 and AtCg00130 and AtCg00140 | -
ATPase (reversible) | H2O, water [chloroplast] + Adenosine 5-triphosphate [chloroplast] + 3 H+, proton [chloroplast] + 0.00481268 prot_G01568 [chloroplast] + 0.0162728 prot_G01580 [chloroplast] + 0.032 prot_G01657 [chloroplast] + 0.0328775 prot_G01702 [chloroplast] + 0.0149979 prot_P56759 [chloroplast] + 0.00568091 prot_P56760 [chloroplast] => Adenosine 5-diphosphate [chloroplast] + Orthophosphate [chloroplast] + 4 H+, proton [thylakoidLumen] | several | 3.6.3.14 | ATIshikawa_CG10030 and ATIshikawa_CG10260 and ATIshikawa_CG10720 and ATIshikawa_CG10730 and AtCg00130 and AtCg00140 | -
ATPase | Adenosine 5-diphosphate [chloroplast] + Orthophosphate [chloroplast] + 4 H+, proton [thylakoidLumen] + 0.00481268 prot_G01617 [chloroplast] + 0.0328775 prot_G01702 [chloroplast] + 0.032 prot_G01709 [chloroplast] + 0.0162728 prot_G01722 [chloroplast] + 0.0149979 prot_P56759 [chloroplast] + 0.00568091 prot_P56760 [chloroplast] => H2O, water [chloroplast] + Adenosine 5-triphosphate [chloroplast] + 3 H+, proton [chloroplast] | several | 3.6.3.14 | ATIshikawa_CG10260 and ATIshikawa_CG10270 and ATIshikawa_CG10990 and ATIshikawa_CG11110 and AtCg00130 and AtCg00140 | -
ATPase (reversible) | H2O, water [chloroplast] + Adenosine 5-triphosphate [chloroplast] + 3 H+, proton [chloroplast] + 0.00481268 prot_G01617 [chloroplast] + 0.0328775 prot_G01702 [chloroplast] + 0.032 prot_G01709 [chloroplast] + 0.0162728 prot_G01722 [chloroplast] + 0.0149979 prot_P56759 [chloroplast] + 0.00568091 prot_P56760 [chloroplast] => Adenosine 5-diphosphate [chloroplast] + Orthophosphate [chloroplast] + 4 H+, proton [thylakoidLumen] | several | 3.6.3.14 | ATIshikawa_CG10260 and ATIshikawa_CG10270 and ATIshikawa_CG10990 and ATIshikawa_CG11110 and AtCg00130 and AtCg00140 | -
ATPase | Adenosine 5-diphosphate [chloroplast] + Orthophosphate [chloroplast] + 4 H+, proton [thylakoidLumen] + 0.00481268 prot_G01660 [chloroplast] + 0.0186702 prot_G01691 [chloroplast] + 0.0328775 prot_G01702 [chloroplast] + 0.0162728 prot_G01722 [chloroplast] + 0.0149979 prot_P56759 [chloroplast] + 0.00568091 prot_P56760 [chloroplast] => H2O, water [chloroplast] + Adenosine 5-triphosphate [chloroplast] + 3 H+, proton [chloroplast] | several | 3.6.3.14 | ATIshikawa_CG10260 and ATIshikawa_CG10270 and ATIshikawa_CG10870 and ATIshikawa_CG11000 and AtCg00130 and AtCg00140 | -
ATPase (reversible) | H2O, water [chloroplast] + Adenosine 5-triphosphate [chloroplast] + 3 H+, proton [chloroplast] + 0.00481268 prot_G01660 [chloroplast] + 0.0186702 prot_G01691 [chloroplast] + 0.0328775 prot_G01702 [chloroplast] + 0.0162728 prot_G01722 [chloroplast] + 0.0149979 prot_P56759 [chloroplast] + 0.00568091 prot_P56760 [chloroplast] => Adenosine 5-diphosphate [chloroplast] + Orthophosphate [chloroplast] + 4 H+, proton [thylakoidLumen] | several | 3.6.3.14 | ATIshikawa_CG10260 and ATIshikawa_CG10270 and ATIshikawa_CG10870 and ATIshikawa_CG11000 and AtCg00130 and AtCg00140 | -
ATPase | Adenosine 5-diphosphate [chloroplast] + Orthophosphate [chloroplast] + 4 H+, proton [thylakoidLumen] + 0.00481268 prot_G01568 [chloroplast] + 0.0328775 prot_G01641 [chloroplast] + 0.032 prot_G01657 [chloroplast] + 0.0162728 prot_G01722 [chloroplast] + 0.0149979 prot_P56759 [chloroplast] + 0.00568091 prot_P56760 [chloroplast] => H2O, water [chloroplast] + Adenosine 5-triphosphate [chloroplast] + 3 H+, proton [chloroplast] | several | 3.6.3.14 | ATIshikawa_CG10020 and ATIshikawa_CG10270 and ATIshikawa_CG10720 and ATIshikawa_CG10730 and AtCg00130 and AtCg00140 | -
ATPase (reversible) | H2O, water [chloroplast] + Adenosine 5-triphosphate [chloroplast] + 3 H+, proton [chloroplast] + 0.00481268 prot_G01568 [chloroplast] + 0.0328775 prot_G01641 [chloroplast] + 0.032 prot_G01657 [chloroplast] + 0.0162728 prot_G01722 [chloroplast] + 0.0149979 prot_P56759 [chloroplast] + 0.00568091 prot_P56760 [chloroplast] => Adenosine 5-diphosphate [chloroplast] + Orthophosphate [chloroplast] + 4 H+, proton [thylakoidLumen] | several | 3.6.3.14 | ATIshikawa_CG10020 and ATIshikawa_CG10270 and ATIshikawa_CG10720 and ATIshikawa_CG10730 and AtCg00130 and AtCg00140 | -
ATPase | Adenosine 5-diphosphate [chloroplast] + Orthophosphate [chloroplast] + 4 H+, proton [thylakoidLumen] + 0.032 prot_G01597 [chloroplast] + 0.00481268 prot_G01626 [chloroplast] + 0.0328775 prot_G01702 [chloroplast] + 0.0162728 prot_G01722 [chloroplast] + 0.0149979 prot_P56759 [chloroplast] + 0.00568091 prot_P56760 [chloroplast] => H2O, water [chloroplast] + Adenosine 5-triphosphate [chloroplast] + 3 H+, proton [chloroplast] | several | 3.6.3.14 | ATIshikawa_CG10260 and ATIshikawa_CG10270 and ATIshikawa_CG10590 and ATIshikawa_CG10600 and AtCg00130 and AtCg00140 | -
ATPase (reversible) | H2O, water [chloroplast] + Adenosine 5-triphosphate [chloroplast] + 3 H+, proton [chloroplast] + 0.032 prot_G01597 [chloroplast] + 0.00481268 prot_G01626 [chloroplast] + 0.0328775 prot_G01702 [chloroplast] + 0.0162728 prot_G01722 [chloroplast] + 0.0149979 prot_P56759 [chloroplast] + 0.00568091 prot_P56760 [chloroplast] => Adenosine 5-diphosphate [chloroplast] + Orthophosphate [chloroplast] + 4 H+, proton [thylakoidLumen] | several | 3.6.3.14 | ATIshikawa_CG10260 and ATIshikawa_CG10270 and ATIshikawa_CG10590 and ATIshikawa_CG10600 and AtCg00130 and AtCg00140 | -
ATPase | Adenosine 5-diphosphate [chloroplast] + Orthophosphate [chloroplast] + 4 H+, proton [thylakoidLumen] + 0.0162728 prot_G01622 [chloroplast] + 0.0328775 prot_G01654 [chloroplast] + 0.0186702 prot_G01691 [chloroplast] + 0.00650071 prot_G01693 [chloroplast] + 0.0149979 prot_P56759 [chloroplast] + 0.00568091 prot_P56760 [chloroplast] => H2O, water [chloroplast] + Adenosine 5-triphosphate [chloroplast] + 3 H+, proton [chloroplast] | several | 3.6.3.14 | ATIshikawa_CG10150 and ATIshikawa_CG10160 and ATIshikawa_CG10350 and ATIshikawa_CG11000 and AtCg00130 and AtCg00140 | -
ATPase (reversible) | H2O, water [chloroplast] + Adenosine 5-triphosphate [chloroplast] + 3 H+, proton [chloroplast] + 0.0162728 prot_G01622 [chloroplast] + 0.0328775 prot_G01654 [chloroplast] + 0.0186702 prot_G01691 [chloroplast] + 0.00650071 prot_G01693 [chloroplast] + 0.0149979 prot_P56759 [chloroplast] + 0.00568091 prot_P56760 [chloroplast] => Adenosine 5-diphosphate [chloroplast] + Orthophosphate [chloroplast] + 4 H+, proton [thylakoidLumen] | several | 3.6.3.14 | ATIshikawa_CG10150 and ATIshikawa_CG10160 and ATIshikawa_CG10350 and ATIshikawa_CG11000 and AtCg00130 and AtCg00140 | -
ATPase | Adenosine 5-diphosphate [chloroplast] + Orthophosphate [chloroplast] + 4 H+, proton [thylakoidLumen] + 0.032 prot_G01543 [chloroplast] + 0.0162728 prot_G01622 [chloroplast] + 0.00650071 prot_G01693 [chloroplast] + 0.0328775 prot_G01702 [chloroplast] + 0.0149979 prot_P56759 [chloroplast] + 0.00568091 prot_P56760 [chloroplast] => H2O, water [chloroplast] + Adenosine 5-triphosphate [chloroplast] + 3 H+, proton [chloroplast] | several | 3.6.3.14 | ATIshikawa_CG10160 and ATIshikawa_CG10260 and ATIshikawa_CG10350 and ATIshikawa_CG10880 and AtCg00130 and AtCg00140 | -
ATPase (reversible) | H2O, water [chloroplast] + Adenosine 5-triphosphate [chloroplast] + 3 H+, proton [chloroplast] + 0.032 prot_G01543 [chloroplast] + 0.0162728 prot_G01622 [chloroplast] + 0.00650071 prot_G01693 [chloroplast] + 0.0328775 prot_G01702 [chloroplast] + 0.0149979 prot_P56759 [chloroplast] + 0.00568091 prot_P56760 [chloroplast] => Adenosine 5-diphosphate [chloroplast] + Orthophosphate [chloroplast] + 4 H+, proton [thylakoidLumen] | several | 3.6.3.14 | ATIshikawa_CG10160 and ATIshikawa_CG10260 and ATIshikawa_CG10350 and ATIshikawa_CG10880 and AtCg00130 and AtCg00140 | -
ATPase | Adenosine 5-diphosphate [chloroplast] + Orthophosphate [chloroplast] + 4 H+, proton [thylakoidLumen] + 0.032 prot_G01543 [chloroplast] + 0.0328775 prot_G01654 [chloroplast] + 0.00650071 prot_G01693 [chloroplast] + 0.0162728 prot_G01722 [chloroplast] + 0.0149979 prot_P56759 [chloroplast] + 0.00568091 prot_P56760 [chloroplast] => H2O, water [chloroplast] + Adenosine 5-triphosphate [chloroplast] + 3 H+, proton [chloroplast] | several | 3.6.3.14 | ATIshikawa_CG10150 and ATIshikawa_CG10270 and ATIshikawa_CG10350 and ATIshikawa_CG10880 and AtCg00130 and AtCg00140 | -
ATPase (reversible) | H2O, water [chloroplast] + Adenosine 5-triphosphate [chloroplast] + 3 H+, proton [chloroplast] + 0.032 prot_G01543 [chloroplast] + 0.0328775 prot_G01654 [chloroplast] + 0.00650071 prot_G01693 [chloroplast] + 0.0162728 prot_G01722 [chloroplast] + 0.0149979 prot_P56759 [chloroplast] + 0.00568091 prot_P56760 [chloroplast] => Adenosine 5-diphosphate [chloroplast] + Orthophosphate [chloroplast] + 4 H+, proton [thylakoidLumen] | several | 3.6.3.14 | ATIshikawa_CG10150 and ATIshikawa_CG10270 and ATIshikawa_CG10350 and ATIshikawa_CG10880 and AtCg00130 and AtCg00140 | -
ATPase | Adenosine 5-diphosphate [chloroplast] + Orthophosphate [chloroplast] + 4 H+, proton [thylakoidLumen] + 0.0162728 prot_G01580 [chloroplast] + 0.032 prot_G01597 [chloroplast] + 0.0328775 prot_G01654 [chloroplast] + 0.00481268 prot_G01660 [chloroplast] + 0.0149979 prot_P56759 [chloroplast] + 0.00568091 prot_P56760 [chloroplast] => H2O, water [chloroplast] + Adenosine 5-triphosphate [chloroplast] + 3 H+, proton [chloroplast] | several | 3.6.3.14 | ATIshikawa_CG10030 and ATIshikawa_CG10150 and ATIshikawa_CG10600 and ATIshikawa_CG10870 and AtCg00130 and AtCg00140 | -
ATPase (reversible) | H2O, water [chloroplast] + Adenosine 5-triphosphate [chloroplast] + 3 H+, proton [chloroplast] + 0.0162728 prot_G01580 [chloroplast] + 0.032 prot_G01597 [chloroplast] + 0.0328775 prot_G01654 [chloroplast] + 0.00481268 prot_G01660 [chloroplast] + 0.0149979 prot_P56759 [chloroplast] + 0.00568091 prot_P56760 [chloroplast] => Adenosine 5-diphosphate [chloroplast] + Orthophosphate [chloroplast] + 4 H+, proton [thylakoidLumen] | several | 3.6.3.14 | ATIshikawa_CG10030 and ATIshikawa_CG10150 and ATIshikawa_CG10600 and ATIshikawa_CG10870 and AtCg00130 and AtCg00140 | -
ATPase | Adenosine 5-diphosphate [chloroplast] + Orthophosphate [chloroplast] + 4 H+, proton [thylakoidLumen] + 0.032 prot_G01543 [chloroplast] + 0.0162728 prot_G01580 [chloroplast] + 0.00481268 prot_G01626 [chloroplast] + 0.0328775 prot_G01654 [chloroplast] + 0.0149979 prot_P56759 [chloroplast] + 0.00568091 prot_P56760 [chloroplast] => H2O, water [chloroplast] + Adenosine 5-triphosphate [chloroplast] + 3 H+, proton [chloroplast] | several | 3.6.3.14 | ATIshikawa_CG10030 and ATIshikawa_CG10150 and ATIshikawa_CG10590 and ATIshikawa_CG10880 and AtCg00130 and AtCg00140 | -
ATPase (reversible) | H2O, water [chloroplast] + Adenosine 5-triphosphate [chloroplast] + 3 H+, proton [chloroplast] + 0.032 prot_G01543 [chloroplast] + 0.0162728 prot_G01580 [chloroplast] + 0.00481268 prot_G01626 [chloroplast] + 0.0328775 prot_G01654 [chloroplast] + 0.0149979 prot_P56759 [chloroplast] + 0.00568091 prot_P56760 [chloroplast] => Adenosine 5-diphosphate [chloroplast] + Orthophosphate [chloroplast] + 4 H+, proton [thylakoidLumen] | several | 3.6.3.14 | ATIshikawa_CG10030 and ATIshikawa_CG10150 and ATIshikawa_CG10590 and ATIshikawa_CG10880 and AtCg00130 and AtCg00140 | -
ATPase | Adenosine 5-diphosphate [chloroplast] + Orthophosphate [chloroplast] + 4 H+, proton [thylakoidLumen] + 0.032 prot_G01597 [chloroplast] + 0.0162728 prot_G01622 [chloroplast] + 0.0328775 prot_G01641 [chloroplast] + 0.00481268 prot_G01660 [chloroplast] + 0.0149979 prot_P56759 [chloroplast] + 0.00568091 prot_P56760 [chloroplast] => H2O, water [chloroplast] + Adenosine 5-triphosphate [chloroplast] + 3 H+, proton [chloroplast] | several | 3.6.3.14 | ATIshikawa_CG10020 and ATIshikawa_CG10160 and ATIshikawa_CG10600 and ATIshikawa_CG10870 and AtCg00130 and AtCg00140 | -
ATPase (reversible) | H2O, water [chloroplast] + Adenosine 5-triphosphate [chloroplast] + 3 H+, proton [chloroplast] + 0.032 prot_G01597 [chloroplast] + 0.0162728 prot_G01622 [chloroplast] + 0.0328775 prot_G01641 [chloroplast] + 0.00481268 prot_G01660 [chloroplast] + 0.0149979 prot_P56759 [chloroplast] + 0.00568091 prot_P56760 [chloroplast] => Adenosine 5-diphosphate [chloroplast] + Orthophosphate [chloroplast] + 4 H+, proton [thylakoidLumen] | several | 3.6.3.14 | ATIshikawa_CG10020 and ATIshikawa_CG10160 and ATIshikawa_CG10600 and ATIshikawa_CG10870 and AtCg00130 and AtCg00140 | -
ATPase | Adenosine 5-diphosphate [chloroplast] + Orthophosphate [chloroplast] + 4 H+, proton [thylakoidLumen] + 0.032 prot_G01543 [chloroplast] + 0.0162728 prot_G01622 [chloroplast] + 0.00481268 prot_G01626 [chloroplast] + 0.0328775 prot_G01641 [chloroplast] + 0.0149979 prot_P56759 [chloroplast] + 0.00568091 prot_P56760 [chloroplast] => H2O, water [chloroplast] + Adenosine 5-triphosphate [chloroplast] + 3 H+, proton [chloroplast] | several | 3.6.3.14 | ATIshikawa_CG10020 and ATIshikawa_CG10160 and ATIshikawa_CG10590 and ATIshikawa_CG10880 and AtCg00130 and AtCg00140 | -
ATPase (reversible) | H2O, water [chloroplast] + Adenosine 5-triphosphate [chloroplast] + 3 H+, proton [chloroplast] + 0.032 prot_G01543 [chloroplast] + 0.0162728 prot_G01622 [chloroplast] + 0.00481268 prot_G01626 [chloroplast] + 0.0328775 prot_G01641 [chloroplast] + 0.0149979 prot_P56759 [chloroplast] + 0.00568091 prot_P56760 [chloroplast] => Adenosine 5-diphosphate [chloroplast] + Orthophosphate [chloroplast] + 4 H+, proton [thylakoidLumen] | several | 3.6.3.14 | ATIshikawa_CG10020 and ATIshikawa_CG10160 and ATIshikawa_CG10590 and ATIshikawa_CG10880 and AtCg00130 and AtCg00140 | -
ATPase | Adenosine 5-diphosphate [chloroplast] + Orthophosphate [chloroplast] + 4 H+, proton [thylakoidLumen] + 0.0162728 prot_G01580 [chloroplast] + 0.0328775 prot_G01641 [chloroplast] + 0.032 prot_G01657 [chloroplast] + 0.00481268 prot_G01660 [chloroplast] + 0.0149979 prot_P56759 [chloroplast] + 0.00568091 prot_P56760 [chloroplast] => H2O, water [chloroplast] + Adenosine 5-triphosphate [chloroplast] + 3 H+, proton [chloroplast] | several | 3.6.3.14 | ATIshikawa_CG10020 and ATIshikawa_CG10030 and ATIshikawa_CG10730 and ATIshikawa_CG10870 and AtCg00130 and AtCg00140 | -
ATPase (reversible) | H2O, water [chloroplast] + Adenosine 5-triphosphate [chloroplast] + 3 H+, proton [chloroplast] + 0.0162728 prot_G01580 [chloroplast] + 0.0328775 prot_G01641 [chloroplast] + 0.032 prot_G01657 [chloroplast] + 0.00481268 prot_G01660 [chloroplast] + 0.0149979 prot_P56759 [chloroplast] + 0.00568091 prot_P56760 [chloroplast] => Adenosine 5-diphosphate [chloroplast] + Orthophosphate [chloroplast] + 4 H+, proton [thylakoidLumen] | several | 3.6.3.14 | ATIshikawa_CG10020 and ATIshikawa_CG10030 and ATIshikawa_CG10730 and ATIshikawa_CG10870 and AtCg00130 and AtCg00140 | -
ATPase | Adenosine 5-diphosphate [chloroplast] + Orthophosphate [chloroplast] + 4 H+, proton [thylakoidLumen] + 0.032 prot_G01543 [chloroplast] + 0.00481268 prot_G01572 [chloroplast] + 0.0162728 prot_G01622 [chloroplast] + 0.0328775 prot_G01702 [chloroplast] + 0.0149979 prot_P56759 [chloroplast] + 0.00568091 prot_P56760 [chloroplast] => H2O, water [chloroplast] + Adenosine 5-triphosphate [chloroplast] + 3 H+, proton [chloroplast] | several | 3.6.3.14 | ATIshikawa_CG10160 and ATIshikawa_CG10260 and ATIshikawa_CG10880 and ATIshikawa_CG11100 and AtCg00130 and AtCg00140 | -
ATPase (reversible) | H2O, water [chloroplast] + Adenosine 5-triphosphate [chloroplast] + 3 H+, proton [chloroplast] + 0.032 prot_G01543 [chloroplast] + 0.00481268 prot_G01572 [chloroplast] + 0.0162728 prot_G01622 [chloroplast] + 0.0328775 prot_G01702 [chloroplast] + 0.0149979 prot_P56759 [chloroplast] + 0.00568091 prot_P56760 [chloroplast] => Adenosine 5-diphosphate [chloroplast] + Orthophosphate [chloroplast] + 4 H+, proton [thylakoidLumen] | several | 3.6.3.14 | ATIshikawa_CG10160 and ATIshikawa_CG10260 and ATIshikawa_CG10880 and ATIshikawa_CG11100 and AtCg00130 and AtCg00140 | -
ATPase | Adenosine 5-diphosphate [chloroplast] + Orthophosphate [chloroplast] + 4 H+, proton [thylakoidLumen] + 0.032 prot_G01543 [chloroplast] + 0.00481268 prot_G01568 [chloroplast] + 0.0162728 prot_G01580 [chloroplast] + 0.0328775 prot_G01641 [chloroplast] + 0.0149979 prot_P56759 [chloroplast] + 0.00568091 prot_P56760 [chloroplast] => H2O, water [chloroplast] + Adenosine 5-triphosphate [chloroplast] + 3 H+, proton [chloroplast] | several | 3.6.3.14 | ATIshikawa_CG10020 and ATIshikawa_CG10030 and ATIshikawa_CG10720 and ATIshikawa_CG10880 and AtCg00130 and AtCg00140 | -
ATPase (reversible) | H2O, water [chloroplast] + Adenosine 5-triphosphate [chloroplast] + 3 H+, proton [chloroplast] + 0.032 prot_G01543 [chloroplast] + 0.00481268 prot_G01568 [chloroplast] + 0.0162728 prot_G01580 [chloroplast] + 0.0328775 prot_G01641 [chloroplast] + 0.0149979 prot_P56759 [chloroplast] + 0.00568091 prot_P56760 [chloroplast] => Adenosine 5-diphosphate [chloroplast] + Orthophosphate [chloroplast] + 4 H+, proton [thylakoidLumen] | several | 3.6.3.14 | ATIshikawa_CG10020 and ATIshikawa_CG10030 and ATIshikawa_CG10720 and ATIshikawa_CG10880 and AtCg00130 and AtCg00140 | -
ATPase | Adenosine 5-diphosphate [chloroplast] + Orthophosphate [chloroplast] + 4 H+, proton [thylakoidLumen] + 0.0162728 prot_G01580 [chloroplast] + 0.0186702 prot_G01691 [chloroplast] + 0.00650071 prot_G01693 [chloroplast] + 0.0328775 prot_G01702 [chloroplast] + 0.0149979 prot_P56759 [chloroplast] + 0.00568091 prot_P56760 [chloroplast] => H2O, water [chloroplast] + Adenosine 5-triphosphate [chloroplast] + 3 H+, proton [chloroplast] | several | 3.6.3.14 | ATIshikawa_CG10030 and ATIshikawa_CG10260 and ATIshikawa_CG10350 and ATIshikawa_CG11000 and AtCg00130 and AtCg00140 | -
ATPase (reversible) | H2O, water [chloroplast] + Adenosine 5-triphosphate [chloroplast] + 3 H+, proton [chloroplast] + 0.0162728 prot_G01580 [chloroplast] + 0.0186702 prot_G01691 [chloroplast] + 0.00650071 prot_G01693 [chloroplast] + 0.0328775 prot_G01702 [chloroplast] + 0.0149979 prot_P56759 [chloroplast] + 0.00568091 prot_P56760 [chloroplast] => Adenosine 5-diphosphate [chloroplast] + Orthophosphate [chloroplast] + 4 H+, proton [thylakoidLumen] | several | 3.6.3.14 | ATIshikawa_CG10030 and ATIshikawa_CG10260 and ATIshikawa_CG10350 and ATIshikawa_CG11000 and AtCg00130 and AtCg00140 | -
ATPase | Adenosine 5-diphosphate [chloroplast] + Orthophosphate [chloroplast] + 4 H+, proton [thylakoidLumen] + 0.0162728 prot_G01580 [chloroplast] + 0.0328775 prot_G01654 [chloroplast] + 0.00650071 prot_G01693 [chloroplast] + 0.032 prot_G01709 [chloroplast] + 0.0149979 prot_P56759 [chloroplast] + 0.00568091 prot_P56760 [chloroplast] => H2O, water [chloroplast] + Adenosine 5-triphosphate [chloroplast] + 3 H+, proton [chloroplast] | several | 3.6.3.14 | ATIshikawa_CG10030 and ATIshikawa_CG10150 and ATIshikawa_CG10350 and ATIshikawa_CG11110 and AtCg00130 and AtCg00140 | -
ATPase (reversible) | H2O, water [chloroplast] + Adenosine 5-triphosphate [chloroplast] + 3 H+, proton [chloroplast] + 0.0162728 prot_G01580 [chloroplast] + 0.0328775 prot_G01654 [chloroplast] + 0.00650071 prot_G01693 [chloroplast] + 0.032 prot_G01709 [chloroplast] + 0.0149979 prot_P56759 [chloroplast] + 0.00568091 prot_P56760 [chloroplast] => Adenosine 5-diphosphate [chloroplast] + Orthophosphate [chloroplast] + 4 H+, proton [thylakoidLumen] | several | 3.6.3.14 | ATIshikawa_CG10030 and ATIshikawa_CG10150 and ATIshikawa_CG10350 and ATIshikawa_CG11110 and AtCg00130 and AtCg00140 | -
ATPase | Adenosine 5-diphosphate [chloroplast] + Orthophosphate [chloroplast] + 4 H+, proton [thylakoidLumen] + 0.0328775 prot_G01641 [chloroplast] + 0.0186702 prot_G01691 [chloroplast] + 0.00650071 prot_G01693 [chloroplast] + 0.0162728 prot_G01722 [chloroplast] + 0.0149979 prot_P56759 [chloroplast] + 0.00568091 prot_P56760 [chloroplast] => H2O, water [chloroplast] + Adenosine 5-triphosphate [chloroplast] + 3 H+, proton [chloroplast] | several | 3.6.3.14 | ATIshikawa_CG10020 and ATIshikawa_CG10270 and ATIshikawa_CG10350 and ATIshikawa_CG11000 and AtCg00130 and AtCg00140 | -
ATPase (reversible) | H2O, water [chloroplast] + Adenosine 5-triphosphate [chloroplast] + 3 H+, proton [chloroplast] + 0.0328775 prot_G01641 [chloroplast] + 0.0186702 prot_G01691 [chloroplast] + 0.00650071 prot_G01693 [chloroplast] + 0.0162728 prot_G01722 [chloroplast] + 0.0149979 prot_P56759 [chloroplast] + 0.00568091 prot_P56760 [chloroplast] => Adenosine 5-diphosphate [chloroplast] + Orthophosphate [chloroplast] + 4 H+, proton [thylakoidLumen] | several | 3.6.3.14 | ATIshikawa_CG10020 and ATIshikawa_CG10270 and ATIshikawa_CG10350 and ATIshikawa_CG11000 and AtCg00130 and AtCg00140 | -
ATPase | Adenosine 5-diphosphate [chloroplast] + Orthophosphate [chloroplast] + 4 H+, proton [thylakoidLumen] + 0.0162728 prot_G01622 [chloroplast] + 0.0328775 prot_G01641 [chloroplast] + 0.00650071 prot_G01693 [chloroplast] + 0.032 prot_G01709 [chloroplast] + 0.0149979 prot_P56759 [chloroplast] + 0.00568091 prot_P56760 [chloroplast] => H2O, water [chloroplast] + Adenosine 5-triphosphate [chloroplast] + 3 H+, proton [chloroplast] | several | 3.6.3.14 | ATIshikawa_CG10020 and ATIshikawa_CG10160 and ATIshikawa_CG10350 and ATIshikawa_CG11110 and AtCg00130 and AtCg00140 | -
ATPase (reversible) | H2O, water [chloroplast] + Adenosine 5-triphosphate [chloroplast] + 3 H+, proton [chloroplast] + 0.0162728 prot_G01622 [chloroplast] + 0.0328775 prot_G01641 [chloroplast] + 0.00650071 prot_G01693 [chloroplast] + 0.032 prot_G01709 [chloroplast] + 0.0149979 prot_P56759 [chloroplast] + 0.00568091 prot_P56760 [chloroplast] => Adenosine 5-diphosphate [chloroplast] + Orthophosphate [chloroplast] + 4 H+, proton [thylakoidLumen] | several | 3.6.3.14 | ATIshikawa_CG10020 and ATIshikawa_CG10160 and ATIshikawa_CG10350 and ATIshikawa_CG11110 and AtCg00130 and AtCg00140 | -
ATPase | Adenosine 5-diphosphate [chloroplast] + Orthophosphate [chloroplast] + 4 H+, proton [thylakoidLumen] + 0.0162728 prot_G01580 [chloroplast] + 0.032 prot_G01597 [chloroplast] + 0.00481268 prot_G01617 [chloroplast] + 0.0328775 prot_G01641 [chloroplast] + 0.0149979 prot_P56759 [chloroplast] + 0.00568091 prot_P56760 [chloroplast] => H2O, water [chloroplast] + Adenosine 5-triphosphate [chloroplast] + 3 H+, proton [chloroplast] | several | 3.6.3.14 | ATIshikawa_CG10020 and ATIshikawa_CG10030 and ATIshikawa_CG10600 and ATIshikawa_CG10990 and AtCg00130 and AtCg00140 | -
ATPase (reversible) | H2O, water [chloroplast] + Adenosine 5-triphosphate [chloroplast] + 3 H+, proton [chloroplast] + 0.0162728 prot_G01580 [chloroplast] + 0.032 prot_G01597 [chloroplast] + 0.00481268 prot_G01617 [chloroplast] + 0.0328775 prot_G01641 [chloroplast] + 0.0149979 prot_P56759 [chloroplast] + 0.00568091 prot_P56760 [chloroplast] => Adenosine 5-diphosphate [chloroplast] + Orthophosphate [chloroplast] + 4 H+, proton [thylakoidLumen] | several | 3.6.3.14 | ATIshikawa_CG10020 and ATIshikawa_CG10030 and ATIshikawa_CG10600 and ATIshikawa_CG10990 and AtCg00130 and AtCg00140 | -

Subsystem: Lightreactions